Lactobacillus crispatus strain UMNLC16 (Tjmoutinho/Lactobacillus): Purine metabolism
Organism: Lactobacillus crispatus
37 reactions and 28 genes.
The model file names no subsystems; reactions are grouped by the subsystem or pathway that their identifiers have in BiGG, VMH, KEGG or MetaCyc, so a group may be only a fragment of its pathway.

1. ATP phosphohydrolase (protein-secreting) (rxn00062_c), EC 3.6.1.15, 3.6.1.3, 3.6.1.5
   H2O + ATP -> ADP + Phosphate + H+  (cytosol)
   Genes: 47770__SBML_DOTQSBML_DOT__peg_._2112

2. guanosine-3',5'-bis(diphosphate) 3'-diphosphohydrolase (rxn00242_c), EC 3.1.7.2
   H2O + Guanosine 3',5'-bis(diphosphate) -> PPi + GDP  (cytosol)
   Genes: 47770__SBML_DOTQSBML_DOT__peg_._414

3. ATP:AMP phosphotransferase (rxn00097_c), EC 2.7.4.3
   ATP + AMP + H+ <-> 2 ADP  (cytosol)
   Genes: 47770__SBML_DOTQSBML_DOT__peg_._115

4. 2'-Deoxyguanosine 5'-triphosphate:oxydized-thioredoxin 2'-oxidoreductase (rxn05234_c), EC 1.17.4.2
   GTP + trdrd -> H2O + dGTP + trdox  (cytosol)
   Genes: 47770__SBML_DOTQSBML_DOT__peg_._664

5. ATP:deoxyguanosine 5'-phosphotransferase (rxn01444_c), EC 2.7.1.113
   ATP + Deoxyguanosine <-> ADP + H+ + dGMP  (cytosol)
   Genes: ((47770__SBML_DOTQSBML_DOT__peg_._2007 or 47770__SBML_DOTQSBML_DOT__peg_._2008) and (47770__SBML_DOTQSBML_DOT__peg_._2007 or 47770__SBML_DOTQSBML_DOT__peg_._2008)) or (47770__SBML_DOTQSBML_DOT__peg_._2007 or 47770__SBML_DOTQSBML_DOT__peg_._2008)

6. ATP:(d)GMP phosphotransferase (rxn01509_c), EC 2.7.4.12, 2.7.4.8
   ATP + H+ + dGMP <-> ADP + dGDP  (cytosol)
   Genes: 47770__SBML_DOTQSBML_DOT__peg_._1003 or 47770__SBML_DOTQSBML_DOT__peg_._1003

7. Adenosine ribohydrolase (rxn00927_c), EC 3.2.2.1, 3.2.2.7, 3.2.2.8
   H2O + Adenosine <-> D-Ribose + Adenine  (cytosol)
   Genes: 47770__SBML_DOTQSBML_DOT__peg_._317

8. Xanthosine ribohydrolase (rxn01545_c), EC 3.2.2.1, 3.2.2.8
   H2O + Xanthosine <-> D-Ribose + XAN  (cytosol)
   Genes: 47770__SBML_DOTQSBML_DOT__peg_._317

9. Inosine ribohydrolase (rxn01299_c), EC 3.2.2.1, 3.2.2.2, 3.2.2.8
   H2O + Inosine <-> D-Ribose + HYXN  (cytosol)
   Genes: 47770__SBML_DOTQSBML_DOT__peg_._317

10. Guanosine ribohydrolase (rxn01226_c), EC 3.2.2.1, 3.2.2.8
   H2O + Guanosine <-> D-Ribose + Guanine  (cytosol)
   Genes: 47770__SBML_DOTQSBML_DOT__peg_._317

11. GMP:diphosphate 5-phospho-alpha-D-ribosyltransferase (rxn00915_c), EC 2.4.2.22, 2.4.2.7, 2.4.2.8
   PRPP + Guanine -> PPi + H+ + GMP  (cytosol)
   Genes: 47770__SBML_DOTQSBML_DOT__peg_._2098 or 47770__SBML_DOTQSBML_DOT__peg_._801

12. inosine-5'-phosphate:NADP+ oxidoreductase (aminating) (rxn00837_c), EC 1.6.6.8, 1.7.1.7
   NADPH + 2 H+ + GMP -> NADP + NH3 + IMP  (cytosol)
   Genes: 47770__SBML_DOTQSBML_DOT__peg_._1955

13. IMP:L-aspartate ligase (GDP-forming) (rxn00838_c), EC 6.3.4.4
   GTP + L-Aspartate + IMP -> Phosphate + GDP + 2 H+ + Adenylosuccinate  (cytosol)
   Genes: 47770__SBML_DOTQSBML_DOT__peg_._1954

14. N6-(1,2-dicarboxyethyl)AMP AMP-lyase (fumarate-forming) (rxn00800_c), EC 4.3.2.2
   Adenylosuccinate <-> AMP + Fumarate  (cytosol)
   Genes: 47770__SBML_DOTQSBML_DOT__peg_._1953 or 47770__SBML_DOTQSBML_DOT__peg_._1953

15. 1-(5'-Phosphoribosyl)-5-amino-4-(N-succinocarboxamide)-imidazole AMP-lyase (rxn03136_c), EC 4.3.2.2
   SAICAR <-> H+ + Fumarate + AICAR  (cytosol)
   Genes: 47770__SBML_DOTQSBML_DOT__peg_._1953 or 47770__SBML_DOTQSBML_DOT__peg_._1953

16. IMP:NAD+ oxidoreductase (rxn00834_c), EC 1.1.1.205
   H2O + NAD + IMP <-> NADH + H+ + XMP  (cytosol)
   Genes: 47770__SBML_DOTQSBML_DOT__peg_._1309

17. ATP:GMP phosphotransferase (rxn00239_c), EC 2.7.4.8
   ATP + H+ + GMP <-> ADP + GDP  (cytosol)
   Genes: 47770__SBML_DOTQSBML_DOT__peg_._1003 or 47770__SBML_DOTQSBML_DOT__peg_._1003

18. Guanine aminohydrolase (rxn01225_c), EC 3.5.4.3
   H2O + H+ + Guanine -> NH3 + XAN  (cytosol)
   Genes: 47770__SBML_DOTQSBML_DOT__peg_._588

19. XMP:pyrophosphate phosphoribosyltransferase (rxn01544_c), EC 2.4.2.22, 2.4.2.8
   PRPP + XAN -> PPi + H+ + XMP  (cytosol)
   Genes: (47770__SBML_DOTQSBML_DOT__peg_._2098 or 47770__SBML_DOTQSBML_DOT__peg_._801) or 47770__SBML_DOTQSBML_DOT__peg_._1274

20. IMP:diphosphate phospho-D-ribosyltransferase (rxn00836_c), EC 2.4.2.8
   PRPP + HYXN -> PPi + H+ + IMP  (cytosol)
   Genes: 47770__SBML_DOTQSBML_DOT__peg_._2098 or 47770__SBML_DOTQSBML_DOT__peg_._801

21. AMP:diphosphate phospho-D-ribosyltransferase (rxn00139_c), EC 2.4.2.7, 2.4.2.8
   PRPP + Adenine -> PPi + AMP + H+  (cytosol)
   Genes: 47770__SBML_DOTQSBML_DOT__peg_._1085

22. ADPribose ribophosphohydrolase (rxn00775_c), EC 3.6.1.-, 3.6.1.13, 3.6.1.21
   H2O + ADPribose -> AMP + 2 H+ + ribose-5-phosphate  (cytosol)
   Genes: 47770__SBML_DOTQSBML_DOT__peg_._1686 or 47770__SBML_DOTQSBML_DOT__peg_._481

23. 5-Phospho-D-ribosylamine:glycine ligase (ADP-forming) (rxn02895_c), EC 6.3.4.13
   ATP + Glycine + 5-Phosphoribosylamine -> ADP + Phosphate + H+ + GAR  (cytosol)
   Genes: 47770__SBML_DOTQSBML_DOT__peg_._633

24. ATP:deoxyadenosine 5'-phosphotransferase (rxn01508_c), EC 2.7.1.76
   ATP + Deoxyadenosine <-> ADP + H+ + dAMP  (cytosol)
   Genes: (47770__SBML_DOTQSBML_DOT__peg_._2007 or 47770__SBML_DOTQSBML_DOT__peg_._2008) and (47770__SBML_DOTQSBML_DOT__peg_._2007 or 47770__SBML_DOTQSBML_DOT__peg_._2008)

25. ATP:dAMP phosphotransferase (rxn01127_c), EC 2.7.4.11, 2.7.4.3
   ATP + H+ + dAMP <-> ADP + dADP  (cytosol)
   Genes: 47770__SBML_DOTQSBML_DOT__peg_._115

26. 2'-Deoxyadenosine 5'-diphosphate:oxidized-thioredoxin 2'-oxidoreductase (rxn05231_c), EC 1.17.4.1
   ADP + trdrd -> H2O + dADP + trdox  (cytosol)
   Genes: 47770__SBML_DOTQSBML_DOT__peg_._1367 and 47770__SBML_DOTQSBML_DOT__peg_._1368

27. ATP:GTP 3'-diphosphotransferase (rxn00303_c), EC 2.7.6.5
   ATP + GTP <-> AMP + 2 H+ + Guanosine 5'-triphosphate,3'-diphosphate  (cytosol)
   Genes: 47770__SBML_DOTQSBML_DOT__peg_._414 or (47770__SBML_DOTQSBML_DOT__peg_._756 or 47770__SBML_DOTQSBML_DOT__peg_._935)

28. ATP diphosphate-lyase (cyclizing; 3',5'-cyclic-AMP-forming) (rxn00065_c), EC 4.6.1.1
   ATP -> PPi + H+ + cAMP  (cytosol)
   Genes: 47770__SBML_DOTQSBML_DOT__peg_._757 or 47770__SBML_DOTQSBML_DOT__peg_._757

29. 2',3'-Cyclic AMP 3'-nucleotidohydrolase (rxn02521_c), EC 3.1.4.16
   H2O + 2',3'-Cyclic AMP -> H+ + 3'-AMP  (cytosol)
   Genes: 47770__SBML_DOTQSBML_DOT__peg_._1715

30. 2',3'-Cyclic GMP 3'-nucleotidohydrolase (rxn03483_c), EC 3.1.4.16
   H2O + 2',3'-Cyclic GMP -> H+ + Gp  (cytosol)
   Genes: 47770__SBML_DOTQSBML_DOT__peg_._1715

31. ATP:adenosine 5'-phosphotransferase (rxn00134_c), EC 2.7.1.20, 2.7.1.74
   ATP + Adenosine <-> ADP + AMP + H+  (cytosol)
   Genes: 47770__SBML_DOTQSBML_DOT__peg_._611

32. 2'-Deoxyguanosine 5'-diphosphate:oxidized-thioredoxin 2'-oxidoreductase (rxn05233_c), EC 1.17.4.1
   GDP + trdrd -> H2O + dGDP + trdox  (cytosol)
   Genes: 47770__SBML_DOTQSBML_DOT__peg_._1367 and 47770__SBML_DOTQSBML_DOT__peg_._1368

33. 5-Hydroxyisourate amidohydrolase (rxn04453_c), EC 3.5.2.17
   H2O + 5-Hydroxyisourate -> H+ + 5-Hydroxy-2-oxo-4-ureido-2,5-dihydro-1H-imidazole-5-carboxylate  (cytosol)
   Genes: 47770__SBML_DOTQSBML_DOT__peg_._966

34. rxn04457 (rxn04457_c)
   5-Hydroxy-2-oxo-4-ureido-2,5-dihydro-1H-imidazole-5-carboxylate -> CO2 + (R)-Allantoin  (cytosol)

35. Deoxyadenosine aminohydrolase (rxn01858_c), EC 3.5.4.4
   H2O + H+ + Deoxyadenosine -> NH3 + Deoxyinosine  (cytosol)
   Genes: 47770__SBML_DOTQSBML_DOT__peg_._588

36. Adenosine aminohydrolase (rxn01137_c), EC 3.5.4.4
   H2O + H+ + Adenosine -> NH3 + Inosine  (cytosol)
   Genes: 47770__SBML_DOTQSBML_DOT__peg_._588

37. 2'-Deoxyadenosine 5'-triphosphate:oxydized-thioredoxin 2'-oxidoreductase (rxn05232_c), EC 1.17.4.2
   ATP + trdrd -> H2O + dATP + trdox  (cytosol)
   Genes: 47770__SBML_DOTQSBML_DOT__peg_._664